A KEGG organism pathway
Organism: Psychrobacter sp. P2G3 (Prokaryotes > Bacteria > other Gammaproteobacteria > Psychrobacter)
Derived from the reference map by orthology, which does not show that the pathway is active here.

Reaction sequence 1 (genes listed for only part of it):
(1) L-Aspartate => Iminoaspartate. Reaction R00481 or R07410 or R07407. No gene is listed for this step.
(2) Iminoaspartate => Quinolinate. Quinolinate + 2 H2O + Orthophosphate <=> Iminoaspartate + Glycerone phosphate (R04292, EC 2.5.1.72). Catalysed by quinolinate synthase: AK823_03610.
(3) Quinolinate => Nicotinate D-ribonucleotide. Nicotinate D-ribonucleotide + Diphosphate + CO2 <=> Quinolinate + 5-Phospho-alpha-D-ribose 1-diphosphate (R03348, EC 2.4.2.19). Catalysed by nicotinate-nucleotide pyrophosphorylase (carboxylating): AK823_03620.
(4) Nicotinate D-ribonucleotide <=> Deamino-NAD+. ATP + Nicotinate D-ribonucleotide <=> Diphosphate + Deamino-NAD+ (R03005, EC 2.7.7.1, 2.7.7.18). Catalysed by nicotinate-nucleotide adenylyltransferase: AK823_01305; HTH-type transcriptional regulator, transcriptional repressor of NAD biosynthesis genes: AK823_11305; bifunctional NMN adenylyltransferase/nudix hydrolase: AK823_12130.
(5) Deamino-NAD+ => NAD+. ATP + Deamino-NAD+ + L-Glutamine + H2O <=> AMP + Diphosphate + NAD+ + L-Glutamate (R00257, EC 6.3.5.1). Catalysed by NAD+ synthase (glutamine-hydrolysing): AK823_01765.

Further reactions:
Maleic acid <=> Fumarate (R01087, EC 5.2.1.1). Catalysed by maleate isomerase: AK823_05280.
Succinate semialdehyde => Succinate. Succinate semialdehyde + NAD+ + H2O <=> Succinate + NADH + H+ (R00713, EC 1.2.1.16). Catalysed by succinate-semialdehyde dehydrogenase / glutarate-semialdehyde dehydrogenase: gabD (AK823_04390), AK823_04405, AK823_09670.
Succinate semialdehyde => Succinate. Succinate semialdehyde + NADP+ + H2O <=> Succinate + NADPH + H+ (R00714, EC 1.2.1.16, 1.2.1.79). Catalysed by succinate-semialdehyde dehydrogenase / glutarate-semialdehyde dehydrogenase: gabD, AK823_04405, AK823_09670.
Nicotinate D-ribonucleotide <=> Nicotinate. Nicotinate D-ribonucleotide + Diphosphate + ADP + Orthophosphate <=> Nicotinate + 5-Phospho-alpha-D-ribose 1-diphosphate + ATP + H2O + H+ (R01724, EC 6.3.4.21). Catalysed by nicotinate phosphoribosyltransferase: AK823_07890.
Nicotinate D-ribonucleotide => Nicotinate D-ribonucleoside. Nicotinate D-ribonucleotide + H2O <=> Nicotinate D-ribonucleoside + Orthophosphate (R03346, EC 3.1.3.5). Catalysed by 5'-nucleotidase: AK823_12375; 5'/3'-nucleotidase: AK823_04805.
Deamino-NAD+ => Nicotinate D-ribonucleotide. Deamino-NAD+ + H2O <=> AMP + Nicotinate D-ribonucleotide (R03004, EC 3.6.1.22, 3.6.1.9). Catalysed by NAD+ diphosphatase: AK823_04585; nucleoside triphosphate diphosphatase: AK823_00730.
NAD+ => Nicotinamide D-ribonucleotide. NAD+ + H2O <=> AMP + Nicotinamide D-ribonucleotide (R00103, EC 3.6.1.22, 3.6.1.9). Catalysed by NAD+ diphosphatase: AK823_04585; nucleoside triphosphate diphosphatase: AK823_00730.
Nicotinamide D-ribonucleotide <=> NAD+. ATP + Nicotinamide D-ribonucleotide <=> Diphosphate + NAD+ (R00137, EC 2.7.7.1, 2.7.7.18). Catalysed by nicotinate-nucleotide adenylyltransferase: AK823_01305; HTH-type transcriptional regulator, transcriptional repressor of NAD biosynthesis genes: AK823_11305; bifunctional NMN adenylyltransferase/nudix hydrolase: AK823_12130.
NAD+ => NADP+. ATP + NAD+ <=> ADP + NADP+ (R00104, EC 2.7.1.23). Catalysed by NAD+ kinase: AK823_08300.
NAD+ <=> NADP+. NADPH + NAD+ <=> NADP+ + NADH (R00112, EC 1.6.1.1). Catalysed by NAD(P) transhydrogenase: AK823_08175.
NAD+ => Nicotinamide. NAD+ + Histone N6-acetyl-L-lysine + H2O <=> Nicotinamide + Histone-L-lysine + O-Acetyl-ADP-ribose + H+ (R10633, EC 2.3.1.286). Catalysed by NAD-dependent protein deacetylase/lipoamidase: AK823_02740.
NAD+ => Nicotinamide. NAD+ + Protein N6-acetyl-L-lysine + H2O <=> Nicotinamide + Protein lysine + O-Acetyl-ADP-ribose + H+ (R10634, EC 2.3.1.286). Catalysed by NAD-dependent protein deacetylase/lipoamidase: AK823_02740.
NAD+ <=> NADP+. NADPH + NAD+ + H+ <=> NADP+ + NADH + H+ (R13176, EC 7.1.1.1). Catalysed by proton-translocating NAD(P)+ transhydrogenase subunit alpha: AK823_03210, AK823_03215; proton-translocating NAD(P)+ transhydrogenase subunit beta: AK823_03220.
Nicotinamide D-ribonucleotide <=> Nicotinamide. Nicotinamide D-ribonucleotide + Diphosphate <=> Nicotinamide + 5-Phospho-alpha-D-ribose 1-diphosphate (R01271, EC 2.4.2.12). Catalysed by nicotinamide phosphoribosyltransferase: AK823_12135.
Nicotinamide D-ribonucleotide => Nicotinate D-ribonucleotide. Nicotinamide D-ribonucleotide + H2O <=> Nicotinate D-ribonucleotide + Ammonia (R02322, EC 3.5.1.42). Catalysed by nicotinamide-nucleotide amidase: AK823_13850.
Nicotinamide D-ribonucleotide => Nicotinamide-beta-riboside. Nicotinamide D-ribonucleotide + H2O <=> Nicotinamide-beta-riboside + Orthophosphate (R02323, EC 3.1.3.5). Catalysed by 5'-nucleotidase: AK823_12375; 5'/3'-nucleotidase: AK823_04805.
Nicotinamide-beta-riboside => Nicotinamide D-ribonucleotide. ATP + Nicotinamide-beta-riboside <=> ADP + Nicotinamide D-ribonucleotide (R02324, EC 2.7.1.22). Catalysed by HTH-type transcriptional regulator, transcriptional repressor of NAD biosynthesis genes: AK823_11305.

Name of this pathway: Nicotinate and nicotinamide metabolism - Psychrobacter sp. P2G3
KEGG pathway pspg00760
Class: Metabolism > Metabolism of cofactors and vitamins
